Empty model structure (CompBtBs/COBRAxy): ['D-Galactose exchange']
Organism: an organism or community that the file does not name
1 reaction.

Boundary reactions, extracellular, both ways: D-Galactose.